Skeletal Muscle ['T3(81448)'] (ACabbia/tissueModels-distance): PHOSPHATIDYLINOSITOL PHOSPHATE METABOLISM
Organism: an organism or community that the file does not name
12 reactions and 12 genes.
The model file names no subsystems; reactions are grouped by the subsystem or pathway that their identifiers have in BiGG, VMH, KEGG or MetaCyc, so a group may be only a fragment of its pathway.

reaction | equation | compartment | EC | gene rule | PMID
RE1447N: RE1447 | H2O + 1-phosphatidyl-1D-myo-inositol 4,5-bisphosphate <-> 5 H+ + 1-phosphatidyl-1D-myo-inositol 5-phosphate(3-) + phosphate | nucleus | 3.1.3.66, 3.1.3.78 | - | -
RE1448N: RE1448 | H2O + 1-phosphatidyl-1D-myo-inositol 5-phosphate(3-) <-> 1-phosphatidyl-1D-myo-inositol(1-) + phosphate | nucleus | - | - | -
RE2972G: RE2972 | ATP(4-) + 4 H+ + 1-phosphatidyl-1D-myo-inositol 5-phosphate(3-) -> ADP(3-) + 1-phosphatidyl-1D-myo-inositol 4,5-bisphosphate | Golgi apparatus | 2.7.1.149 | HGNC:8983 or HGNC:8984 | -
RE2973G: RE2973 | ATP(4-) + 1-phosphatidyl-1D-myo-inositol 5-phosphate(3-) -> ADP(3-) + H+ + 1-phosphatidyl-1D-myo-inositol 3,5-bisphosphate(5-) | Golgi apparatus | - | HGNC:8971 or HGNC:8972 or HGNC:8973 | -
RE1957G: RE1957 | ATP(4-) + 1-phosphatidyl-1D-myo-inositol 3,5-bisphosphate(5-) -> ADP(3-) + H+ + 1-phosphatidyl-1D-myo-inositol 3,4,5-trisphosphate(7-) | Golgi apparatus | - | HGNC:8994 or HGNC:8995 or HGNC:8996 | -
RE2974G: RE2974 | ATP(4-) + 1-phosphatidyl-1D-myo-inositol 3-phosphate(3-) -> ADP(3-) + H+ + 1-phosphatidyl-1D-myo-inositol 3,5-bisphosphate(5-) | Golgi apparatus | 2.7.1.150 | HGNC:8994 or HGNC:8995 or HGNC:8996 | -
RE3270C: RE3270 | H2O + 1-phosphatidyl-1D-myo-inositol 3-phosphate(3-) <-> 1-phosphatidyl-1D-myo-inositol(1-) + phosphate | cytoplasm | - | - | -
RE3273C: RE3273 | H2O + 1-phosphatidyl-1D-myo-inositol(1-) <-> H+ + myo-inositol + phosphatidate(2-) | cytoplasm | - | HGNC:9068 | -
RE1447M: RE1447 | H2O + 1-phosphatidyl-1D-myo-inositol 4,5-bisphosphate <-> 5 H+ + 1-phosphatidyl-1D-myo-inositol 5-phosphate(3-) + phosphate | mitochondrion | 3.1.3.66, 3.1.3.78 | - | -
RE2972M: RE2972 | ATP(4-) + 4 H+ + 1-phosphatidyl-1D-myo-inositol 5-phosphate(3-) -> ADP(3-) + 1-phosphatidyl-1D-myo-inositol 4,5-bisphosphate | mitochondrion | 2.7.1.149 | HGNC:8983 or HGNC:8984 | -
RE1957R: RE1957 | ATP(4-) + 1-phosphatidyl-1D-myo-inositol 3,5-bisphosphate(5-) -> ADP(3-) + H+ + 1-phosphatidyl-1D-myo-inositol 3,4,5-trisphosphate(7-) | endoplasmic reticulum | - | HGNC:23786 or HGNC:8997 or HGNC:8998 | -
RE3268R: RE3268 | H2O + 1-phosphatidyl-1D-myo-inositol 3,4,5-trisphosphate(7-) <-> 1-phosphatidyl-1D-myo-inositol 3,5-bisphosphate(5-) + phosphate | endoplasmic reticulum | - | - | -

Genes: HGNC:8994, HGNC:8995, HGNC:8996, HGNC:23786, HGNC:8997, HGNC:8998, HGNC:8983, HGNC:8984, HGNC:8971, HGNC:8972, HGNC:8973, HGNC:9068